Organism: Bos taurus
Category: Metabolic

## Description
A triglyceride (TG, triacylglycerol, TAG, or triacylglyceride) is an ester derived from glycerol and three fatty acids. Triglycerides are the main constituents of body fat in humans and other animals, as well as vegetable fat. They are also present in the blood to enable the bidirectional transference of adipose fat and blood glucose from the liver, and are a major component of human skin oils (Wikipedia). De novo biosynthesis of triglycerides is also known as the phosphatidic acid pathway, and it is mainly associated with the liver and adipose tissue. All membrane-localized enzymes are coloured dark green in the image. First, dihydroxyacetone phosphate (or glycerone phosphate) from glycolysis is used by the cytosolic enzyme glycerol-3-phosphate dehydrogenase [NAD(+)] to synthesize sn-glycerol 3-phosphate. Second, the mitochondrial outer membrane enzyme glycerol-3-phosphate acyltransferase esterifies an acyl-group to the sn-1 position of sn-glycerol 3-phosphate to form 1-acyl-sn-glycerol 3-phosphate (lysophosphatidic acid or LPA). The next three steps are localized to the endoplasmic reticulum membrane. The enzyme 1-acyl-sn-glycerol-3-phosphate acyltransferase converts LPA into phosphatidic acid (1,2-diacyl-sn-glycerol 3-phosphate) by esterifying an acyl-group to the sn-2 position of the glycerol backbone. Next, magnesium-dependent phosphatidate phosphatase catalyzes the conversion of phosphatidic acid into diacylglycerol. Last, the enzyme diacylglycerol O-acyltransferase synthesizes triacylglycerol from diacylglycerol and a fatty acyl-CoA.

## Reactions and transport
1. NADH + Dihydroxyacetone phosphate + Hydrogen Ion => NAD + Glycerol 3-phosphate; catalysed by Glycerol-3-phosphate dehydrogenase [NAD(+)], cytoplasmic (GPD1)
2. Isononadecanoyl-CoA + Glycerol 3-phosphate => Coenzyme A + LPA(i-19:0/0:0); catalysed by Dihydroxyacetone phosphate acyltransferase (GNPAT)
3. Transport: LPA(i-19:0/0:0) [Mitochondrial Outer Membrane] => LPA(i-19:0/0:0) [Endoplasmic Reticulum Membrane]
4. LPA(i-19:0/0:0) + Isoheneicosanoyl-CoA => Coenzyme A + PA(i-19:0/i-21:0); catalysed by 1-acyl-sn-glycerol-3-phosphate acyltransferase alpha (AGPAT1)
5. PA(i-19:0/i-21:0) + Water => DG(i-19:0/i-21:0/0:0) + Phosphate; catalysed by Lipin 1 (LPIN1)
6. DG(i-19:0/i-21:0/0:0) + Lauroyl-CoA => Coenzyme A + TG(i-19:0/i-21:0/12:0); catalysed by Diacylglycerol O-acyltransferase 1 (DGAT1)

## Linked pathways
Glycolysis via Dihydroxyacetone phosphate

## Proteins
Glycerol-3-phosphate dehydrogenase [NAD(+)], cytoplasmic (GPD1, Q5EA88); Dihydroxyacetone phosphate acyltransferase (GNPAT, A4IF87); Lipin 1 (LPIN1, E1BPE8); Diacylglycerol O-acyltransferase 1 (DGAT1, Q8MK44); 1-acyl-sn-glycerol-3-phosphate acyltransferase alpha (AGPAT1, Q95JH2)

## Metabolites
Coenzyme A; DG(i-19:0/i-21:0/0:0); Dihydroxyacetone phosphate; Glycerol 3-phosphate; Hydrogen Ion; Isoheneicosanoyl-CoA; Isononadecanoyl-CoA; LPA(i-19:0/0:0); Lauroyl-CoA; NAD; NADH; PA(i-19:0/i-21:0); Phosphate; TG(i-19:0/i-21:0/12:0); Water

Pathway: De Novo Triacylglycerol Biosynthesis TG(i-19:0/i-21:0/12:0) (SMP0110952, PW111995)